No description (dengxiao01/model_contorl): Tyrosine metabolism
Organism: Drosophila melanogaster
6 reactions and 9 genes.
The model file names no subsystems; reactions are grouped by the subsystem or pathway that their identifiers have in BiGG, VMH, KEGG or MetaCyc, so a group may be only a fragment of its pathway.

reaction | equation | compartment | EC | gene rule | PMID
mnxr100492 | H(+) + O2 + NADPH <=> NADP(+) + H2O2 | generic compartment 1 | 1.14.13.225, 1.6.3.1 | Duox;CG3131 | -
mnxr100628 | H(+) + 4-maleylacetoacetate <=> homogentisate + O2 | generic compartment 1 | 1.13.11.5 | hgo;CG4779 | -
mnxr101325 | 4-maleylacetoacetate <=> 4-fumarylacetoacetate | generic compartment 1 | 5.2.1.2 | GstZ1;CG9362 or GstZ2;CG9363 | -
mnxr148289 | 5,6-dihydroxyindole-2-carboxylate <=> L-dopachrome | generic compartment 1 | 5.3.3.12 | yellow-f2;CG8063 or yellow-f;CG18550 | -
mnxr94896 | CO2 + dopamine <=> H(+) + L-dopa | generic compartment 1 | 4.1.1.22, 4.1.1.25, 4.1.1.28 | Ddc;CG10697 | -
mnxr104992 | 2 L-dopa + O2 <=> 2 L-dopaquinone + 2 H2O | generic compartment 1 | 1.10.3.1, 1.14.18.1 | PPO2;proPo-A3;proPO45;CG8193 or PPO3;Dox-3;Dox-A3;proPO59;CG42640 | -